ARGSYN-SUCC-PWY in an organism or community that the file does not name
Subsystem of filtered-Reactions.tbl (DriesClose/Validation-PaRMMoSaHN), a genome-scale metabolic model of an organism or community that the file does not name. It holds 5 reactions and 6 genes.

1. hydrogen-carbonate:L-glutamine amido-ligase (ADP-forming, carbamate-phosphorylating) (rxn00414_c0), EC 6.3.5.5, 2.7.2.9
   H2O + 2 ATP + L-Glutamine + H2CO3 -> Phosphate + 2 H+ + 2 ADP + L-Glutamate + Carbamoylphosphate  (cytosol)
   Genes: EGBHEG_23000 and EGBHEG_23005

2. N2-succinyl-L-ornithine:2-oxoglutarate 5-aminotransferase (rxn02944_c0), EC 2.6.1.81
   2-Oxoglutarate + N2-Succinyl-L-ornithine <-> L-Glutamate + N-Succinyl-L-glutamate 5-semialdehyde  (cytosol)
   Genes: EGBHEG_08760 or EGBHEG_09505

3. L-Citrulline:L-aspartate ligase (AMP-forming) (rxn01434_c0), EC 6.3.4.5
   ATP + L-Aspartate + Citrulline -> PPi + 2 H+ + AMP + L-Argininosuccinate  (cytosol)
   Genes: EGBHEG_08785

4. 2-(Nomega-L-arginino)succinate arginine-lyase (fumarate-forming) (rxn00802_c0), EC 4.3.2.1
   L-Argininosuccinate <-> Fumarate + L-Arginine  (cytosol)
   Genes: EGBHEG_08780

5. rxn07456 (rxn07456_c0), EC 6.3.5.5, 2.7.2.9
   NH3 + 2 ATP + H2CO3 -> Phosphate + 2 H+ + 2 ADP + Carbamoylphosphate  (cytosol)
   Genes: EGBHEG_23000 and EGBHEG_23005